# Cardiolipin Biosynthesis CL(10:0/14:0/i-15:0/18:2(9Z,11Z)) (SMP0177686)

Organism: Homo sapiens
Category: Metabolic

## Reactions among these elements
1. Dihydroxyacetone phosphate + NADH => Glycerol 3-phosphate + NAD; catalyst: Glycerol-3-phosphate dehydrogenase [NAD(+)], cytoplasmic (GPD1)
2. Decanoyl-CoA + Glycerol 3-phosphate => Coenzyme A + LysoPA(10:0/0:0); catalyst: Glycerol-3-phosphate acyltransferase (GPAM), glycerol-3-phosphate acyltransferase
3. LysoPA(10:0/0:0) + Tetradecanoyl-CoA  => Coenzyme A + PA(10:0/14:0); catalyst: 1-Acyl-sn-glycerol-3-phosphate acyltransferase epsilon

## Proteins
Glycerol-3-phosphate dehydrogenase [NAD(+)], cytoplasmic (GPD1, P21695); 1-Acyl-sn-glycerol-3-phosphate acyltransferase epsilon (AGPAT5, Q9NUQ2); Phosphatidate cytidylyltransferase 2 (CDS2, O95674); CDP-diacylglycerol--glycerol-3-phosphate 3-phosphatidyltransferase, mitochondrial (PGS1, Q32NB8); Phosphatidylglycerophosphatase and protein-tyrosine phosphatase 1 (PTPMT1, Q8WUK0); Cardiolipin synthase (CRLS1, Q9UJA2); Glycerol-3-phosphate acyltransferase

## Genes in the diagram
GPAM

## Metabolites
CDP-DG(10:0/14:0); CDP-DG(i-15:0/18:2(9Z,11Z)); Coenzyme A; Cytidine monophosphate; Cytidine triphosphate; Decanoyl-CoA; Dihydroxyacetone phosphate; Glycerol 3-phosphate; Hydrogen Ion; LysoPA(10:0/0:0); NAD; NADH; PA(10:0/14:0); PG(16:0/16:0); PGP(10:0/14:0); Phosphate; Pyrophosphate; Tetradecanoyl-CoA ; Water

## Description
Cardiolipin (CL) is an important component of the inner mitochondrial membrane where it constitutes about 20% of the total lipid composition. It is essential for the optimal function of numerous enzymes that are involved in mitochondrial energy metabolism (Wikipedia). Cardiolipin biosynthesis occurs mainly in the mitochondria, but there also exists an alternative synthesis route for CDP-diacylglycerol that takes place in the endoplasmic reticulum. This second route may supplement this pathway. All membrane-localized enzymes are coloured dark green in the image. First, dihydroxyacetone phosphate (or glycerone phosphate) from glycolysis is used by the cytosolic enzyme glycerol-3-phosphate dehydrogenase [NAD(+)] to synthesize sn-glycerol 3-phosphate. Second, the mitochondrial outer membrane enzyme glycerol-3-phosphate acyltransferase esterifies an acyl-group to the sn-1 position of sn-glycerol 3-phosphate to form 1-acyl-sn-glycerol 3-phosphate (lysophosphatidic acid or LPA). Third, the enzyme 1-acyl-sn-glycerol-3-phosphate acyltransferase converts LPA into phosphatidic acid (PA or 1,2-diacyl-sn-glycerol 3-phosphate) by esterifying an acyl-group to the sn-2 position of the glycerol backbone. PA is then transferred to the inner mitochondrial membrane to continue cardiolipin synthesis. Fourth, magnesium-dependent phosphatidate cytidylyltransferase catalyzes the conversion of PA into CDP-diacylglycerol. Fifth, CDP-diacylglycerol--glycerol-3-phosphate 3-phosphatidyltransferase synthesizes phosphatidylglycerophosphate (PGP). Sixth, phosphatidylglycerophosphatase and protein-tyrosine phosphatase dephosphorylates PGP to form phosphatidylglycerol (PG). Last, cardiolipin synthase catalyzes the synthesis of cardiolipin by transferring a phosphatidyl group from a second CDP-diacylglycerol to PG. It requires a divalent metal cation cofactor.

## References
PMID 16678169, PMID 21173190, PMID 22409430, PMID 18238778, PMID 24549054, PMID 7772607, PMID 14702039, PMID 17974005